Tepidimicrobiaceae_MAG_11_testmultiplegenomes (TheMEMOLab/SalmonMicrobialGenomeAtlas_SMGA): genome-scale metabolic model of an organism or community that the file does not name
File Tepidimicrobiaceae_MAG_11_testmultiplegenomes.mat in the GitHub repository TheMEMOLab/SalmonMicrobialGenomeAtlas_SMGA.
Created by DEMETER, Molecular Systems Physiology group

The model has 704 reactions, 689 metabolites and 473 genes. Metabolites by compartment: cytosol 600, extracellular space 89.

Subsystems (reactions, genes):
- Exchange/demand reaction: 94, 114
- Transport, extracellular: 92, 59
- Glycerophospholipid metabolism: 53, 9
- Nucleotide interconversion: 48, 25
- Cell wall biosynthesis: 40, 36
- Lipopolysaccharide biosynthesis: 29, 0
- Glycolysis/gluconeogenesis: 24, 19
- Peptide metabolism: 18, 5
- Ubiquinone and other terpenoid-quinone biosynthesis: 17, 1
- Fatty acid synthesis: 14, 3
- Glycine, serine, alanine, and threonine metabolism: 14, 18
- Pyrimidine synthesis: 14, 3
- Terpenoid backbone biosynthesis: 14, 5
- Folate metabolism: 14, 12
- NAD metabolism: 14, 12
- Pyruvate metabolism: 12, 10
- Vitamin B12 metabolism: 12, 5
- Pyrimidine catabolism: 12, 6
- Methionine and cysteine metabolism: 11, 14
- Pentose phosphate pathway: 11, 11
- Purine synthesis: 10, 10
- Purine catabolism: 9, 6
- CoA synthesis: 8, 4
- Phenylalanine metabolism: 8, 10
- Aminosugar metabolism: 8, 10
- Lysine metabolism: 7, 7
- Alanine and aspartate metabolism: 6, 10
- Citric acid cycle: 6, 11
- Arginine and proline metabolism: 5, 13
- Urea cycle: 5, 8
- Reactions with no subsystem: 5, 10
- Fructose and mannose metabolism: 5, 4
- Thiamine metabolism: 5, 5
- Glutathione metabolism: 4, 6
- Nucleotide salvage pathway: 4, 5
- Glutamate metabolism: 4, 4
- Vitamin B2 metabolism: 4, 2
- Fatty acid oxidation: 3, 4
- Biotin metabolism: 3, 1
- Cholesterol metabolism: 3, 2
- Histidine metabolism: 3, 3
- Heme synthesis: 3, 0
- Propanoate metabolism: 3, 4
- Nucleotide sugar metabolism: 2, 1
- Galactose metabolism: 2, 6
- Tyrosine metabolism: 2, 4
- Vitamin B6 metabolism: 2, 1
- Selenoamino acid metabolism: 2, 2
- Sulfur metabolism: 2, 2
- Butanoate metabolism: 1, 1
- Miscellaneous: 1, 0
- Nitrogen metabolism: 1, 1
- Tryptophan metabolism: 1, 5
- Squalene and cholesterol synthesis: 1, 1
- Starch and sucrose metabolism: 1, 1
- Valine, leucine, and isoleucine metabolism: 1, 1
- Unassigned: 1, 1
- Oxidative phosphorylation: 1, 0
- Lipoate metabolism: 1, 1
- ROS detoxification: 1, 1
- Tetrahydrobiopterin metabolism: 1, 1
- Others: 1, 1
- CoA catabolism: 1, 1